# Cardiolipin Biosynthesis CL(14:1(11Z)/14:1(9Z)/15:1(9Z)/23:1(11Z)) (PW009560)

Organism: Saccharomyces cerevisiae S288C
Source: YMDB

## Reactions of these enzymes among the pathway's metabolites
1. PA(14:1(11Z)/14:1(9Z)) + Hydrogen Ion + Cytidine triphosphate => Pyrophosphate + CDP-DG(14:1(11Z)/14:1(9Z)); enzyme: Phosphatidate cytidylyltransferase (CDS1), Phosphatidate cytidylyltransferase, mitochondrial (TAM41)
2. CDP-DG(14:1(11Z)/14:1(9Z)) + Glycerol 3-phosphate => PGP(16:0/16:0) + Hydrogen Ion + Cytidine monophosphate; enzyme: CDP-diacylglycerol--glycerol-3-phosphate 3-phosphatidyltransferase (PGS1)
3. PGP(16:0/16:0) + water => phosphate + PG(16:0/16:0); enzyme: Phosphatidylglycerophosphatase GEP4, mitochondrial (GEP4)
4. PG(16:0/16:0) + CDP-DG(15:1(9Z)/23:1(11Z)) => Cytidine monophosphate + Hydrogen Ion + CL(14:1(11Z)/14:1(9Z)/15:1(9Z)/23:1(11Z)); enzyme: Cardiolipin synthase (CRD1)
5. CL(14:1(11Z)/14:1(9Z)/15:1(9Z)/23:1(11Z)) => 1-MLCL(0:0/16:0/16:0/16:0); enzyme: Cld1p (N1P9W4)
6. 2-MLCL(16:0/16:0/16:0/0:0) => CL(14:1(11Z)/14:1(9Z)/15:1(9Z)/23:1(11Z)); enzyme: Taz1p (N1NWI7)

## Proteins
Probable 1-acyl-sn-glycerol-3-phosphate acyltransferase (SLC1, YDL052C, P33333); Glycerol-3-phosphate O-acyltransferase 1 (GPT1, YBL011W, P32784); Glycerol-3-phosphate O-acyltransferase 2 (GPT2, YKR067W, P36148); Lysophospholipid acyltransferase (ALE1, YOR175C, Q08548); CDP-diacylglycerol--glycerol-3-phosphate 3-phosphatidyltransferase (PGS1, YCL004W, P25578); Phosphatidate cytidylyltransferase (CDS1, YBR029C, P38221); Cardiolipin synthase (CRD1, YDL142C, Q07560); Lipase 5 (TGL5, YOR081C, Q12043); Lipase 4 (TGL4, YKR089C, P36165); Phosphatidylglycerophosphatase GEP4, mitochondrial (GEP4, YHR100C, P38812); Taz1p (N1NWI7); Cld1p (N1P9W4); Mitochondrial distribution and morphology protein 35 (MDM35, YKL053C-A, O60200); Mitochondrial distribution and morphology protein 10 (MDM10, YAL010C, P18409); Maintenance of mitochondrial morphology protein 1 (MMM1, YLL006W, P41800); Mitochondrial distribution and morphology protein 34 (MDM34, YGL219C, P53083); Phosphatidate cytidylyltransferase, mitochondrial (TAM41, YGR046W, P53230); Protein UPS1, mitochondrial (UPS1, YLR193C, Q05776); Lysophosphatidic acid:oleoyl-CoA acyltransferase 1 (LOA1, YPR139C, Q06508); Mitochondrial distribution and morphology protein 12 (MDM12, YOL009C, Q92328)

## Metabolites
Coenzyme A; Glycerol 3-phosphate; Pyrophosphate; LPA(16:0/0:0); Cytidine triphosphate; Palmityl-CoA; Dihydroxyacetone phosphate; Cytidine monophosphate; NADPH; NADP; hexadec-2-enoyl-CoA; palmitoyl-CoA; hydron; water; phosphate; PA(16:0/16:1(9Z)); CL(14:1(11Z)/14:1(9Z)/15:1(9Z)/23:1(11Z)); 1-MLCL(0:0/16:0/16:0/16:0); 2-MLCL(16:0/16:0/16:0/0:0); CDP-DG(14:1(11Z)/14:1(9Z)); CDP-DG(15:1(9Z)/23:1(11Z)); PA(14:1(11Z)/14:1(9Z)); PGP(16:0/16:0); PG(16:0/16:0); Glycerone phosphate